A KEGG organism pathway
Organism: Seohaeicola saemankumensis ac14
Derived from the reference map by orthology, which does not show that the pathway is active here.
Only part of this genome's gene assignments is listed here.

Reaction sequence 1 (genes listed for only part of it):
(1) Ammonia <=> L-Glutamine. Reaction R00253.
(2) L-Glutamine <=> Carbamoyl phosphate. 2 ATP + L-Glutamine + HCO3- + H2O <=> 2 ADP + Orthophosphate + L-Glutamate + Carbamoyl phosphate (R00575, EC 6.3.5.5). Catalysed by carbamoyl-phosphate synthase large subunit: carB (ABWH93_16375); carbamoyl-phosphate synthase small subunit: carA (ABWH93_19270).
(3) Carbamoyl phosphate <=> L-Citrulline. Carbamoyl phosphate + L-Ornithine <=> Orthophosphate + L-Citrulline (R01398, EC 2.1.3.3). Catalysed by ornithine carbamoyltransferase: argF (ABWH93_09145).
(4) L-Citrulline <=> N-(L-Arginino)succinate. Reaction R01954.
(5) N-(L-Arginino)succinate <=> L-Arginine. N-(L-Arginino)succinate <=> Fumarate + L-Arginine (R01086, EC 4.3.2.1). Catalysed by argininosuccinate lyase: argH (ABWH93_08080).
(6) L-Arginine <=> CO2 + Ammonia. Reaction R13308.

Further reactions:
- Pyruvate <=> (S)-2-Acetolactate. (S)-2-Acetolactate + CO2 <=> 2 Pyruvate (R00226, EC 2.2.1.6). Catalysed by acetolactate synthase I/III small subunit: ilvN (ABWH93_02255).
- 2-Oxobutanoate <=> (S)-2-Aceto-2-hydroxybutanoate. Pyruvate + 2-Oxobutanoate <=> (S)-2-Aceto-2-hydroxybutanoate + CO2 (R08648, EC 2.2.1.6). Catalysed by acetolactate synthase I/III small subunit: ilvN.
- L-Histidinol <=> L-Histidinal. L-Histidinol + NAD+ <=> L-Histidinal + NADH + H+ (R03012, EC 1.1.1.23). Catalysed by histidinol dehydrogenase: hisD (ABWH93_18120).
- L-Histidinal <=> L-Histidine. L-Histidinal + H2O + NAD+ <=> L-Histidine + NADH + H+ (R01163, EC 1.1.1.23). Catalysed by histidinol dehydrogenase: hisD.
- L-Glutamate <=> L-Glutamyl-tRNA(Glu). tRNA(Glu) + L-Glutamate + ATP <=> L-Glutamyl-tRNA(Glu) + Diphosphate + AMP (R05578, EC 6.1.1.17). Catalysed by glutamyl-tRNA synthetase: gltX (ABWH93_07610), gltX (ABWH93_20500).
- Uroporphyrinogen III <=> Coproporphyrinogen III. Uroporphyrinogen III <=> Coproporphyrinogen III + 4 CO2 (R03197, EC 4.1.1.37). Catalysed by uroporphyrinogen decarboxylase: hemE (ABWH93_13875).
- Coproporphyrinogen III <=> Protoporphyrinogen IX. Coproporphyrinogen III + Oxygen <=> Protoporphyrinogen IX + 2 CO2 + 2 H2O (R03220, EC 1.3.3.3). Catalysed by coproporphyrinogen III oxidase: hemF (ABWH93_13870).
- Glycine <=> Ammonia. Glycine + Tetrahydrofolate + NAD+ <=> 5,10-Methylenetetrahydrofolate + Ammonia + CO2 + NADH + H+ (R01221, EC 1.4.1.27). Catalysed by dihydrolipoyl dehydrogenase: lpdA (ABWH93_08025), lpdA (ABWH93_20300); glycine cleavage system T protein (aminomethyltransferase): gcvT (ABWH93_07595).
- GTP <=> 2,5-Diamino-6-(5-phospho-D-ribosylamino)pyrimidin-4(3H)-one. GTP + 4 H2O <=> Formate + 2,5-Diamino-6-(5-phospho-D-ribosylamino)pyrimidin-4(3H)-one + 2 Orthophosphate (R00425, EC 3.5.4.25). Catalysed by 3,4-dihydroxy 2-butanone 4-phosphate synthase / GTP cyclohydrolase II: ribB (ABWH93_03695).
- D-Ribulose 5-phosphate <=> L-3,4-Dihydroxybutan-2-one 4-phosphate. D-Ribulose 5-phosphate <=> L-3,4-Dihydroxybutan-2-one 4-phosphate + Formate (R07281, EC 4.1.99.12). Catalysed by 3,4-dihydroxy 2-butanone 4-phosphate synthase / GTP cyclohydrolase II: ribB.
- 2-Polyprenyl-6-hydroxyphenol <=> 2-Polyprenyl-6-methoxyphenol. 2-Polyprenyl-6-hydroxyphenol + S-Adenosyl-L-methionine <=> 2-Polyprenyl-6-methoxyphenol + S-Adenosyl-L-homocysteine (R08769, EC 2.1.1.222). Catalysed by 2-polyprenyl-6-hydroxyphenyl methylase / 3-demethylubiquinone-9 3-methyltransferase: ubiG (ABWH93_10970).
- 3-Demethylubiquinol <=> Ubiquinol. S-Adenosyl-L-methionine + 3-Demethylubiquinol <=> S-Adenosyl-L-homocysteine + Ubiquinol (R12657, EC 2.1.1.64). Catalysed by 2-polyprenyl-6-hydroxyphenyl methylase / 3-demethylubiquinone-9 3-methyltransferase: ubiG.
- 2-C-Methyl-D-erythritol 2,4-cyclodiphosphate <=> 1-Hydroxy-2-methyl-2-butenyl 4-diphosphate. 2-C-Methyl-D-erythritol 2,4-cyclodiphosphate + 2 Reduced ferredoxin <=> 1-Hydroxy-2-methyl-2-butenyl 4-diphosphate + H2O + 2 Oxidized ferredoxin (R08689, EC 1.17.7.1). Catalysed by (E)-4-hydroxy-3-methylbut-2-enyl-diphosphate synthase: ispG (ABWH93_02310).
- 2-C-Methyl-D-erythritol 2,4-cyclodiphosphate <=> 1-Hydroxy-2-methyl-2-butenyl 4-diphosphate. 1-Hydroxy-2-methyl-2-butenyl 4-diphosphate + H2O + Oxidized flavodoxin <=> 2-C-Methyl-D-erythritol 2,4-cyclodiphosphate + Reduced flavodoxin (R10859, EC 1.17.7.3). Catalysed by (E)-4-hydroxy-3-methylbut-2-enyl-diphosphate synthase: ispG.
- Glycine <=> 5-Aminolevulinate. Succinyl-CoA + Glycine <=> 5-Aminolevulinate + CoA + CO2 (R00830, EC 2.3.1.37). Catalysed by 5-aminolevulinate synthase: hemA (ABWH93_02320), hemA (ABWH93_14300).
- L-Methionine <=> S-Adenosyl-L-methionine. Orthophosphate + Diphosphate + S-Adenosyl-L-methionine <=> ATP + L-Methionine + H2O (R00177, EC 2.5.1.6). Catalysed by S-adenosylmethionine synthetase: metK (ABWH93_15080).
- (2S,4S)-4-Hydroxy-2,3,4,5-tetrahydrodipicolinate <=> 2,3,4,5-Tetrahydrodipicolinate. 2,3,4,5-Tetrahydrodipicolinate + NAD+ + H2O <=> (2S,4S)-4-Hydroxy-2,3,4,5-tetrahydrodipicolinate + NADH + H+ (R04198, EC 1.17.1.8). Catalysed by 4-hydroxy-tetrahydrodipicolinate reductase: dapB (ABWH93_09530).
- (2S,4S)-4-Hydroxy-2,3,4,5-tetrahydrodipicolinate <=> 2,3,4,5-Tetrahydrodipicolinate. 2,3,4,5-Tetrahydrodipicolinate + NADP+ + H2O <=> (2S,4S)-4-Hydroxy-2,3,4,5-tetrahydrodipicolinate + NADPH + H+ (R04199, EC 1.17.1.8). Catalysed by 4-hydroxy-tetrahydrodipicolinate reductase: dapB.
- 2-Dehydro-3-deoxy-D-arabino-heptonate 7-phosphate <=> 3-Dehydroquinate. 2-Dehydro-3-deoxy-D-arabino-heptonate 7-phosphate <=> 3-Dehydroquinate + Orthophosphate (R03083, EC 4.2.3.4). Catalysed by 3-dehydroquinate synthase: aroB (ABWH93_20695).
- Chorismate <=> Anthranilate. Chorismate + Ammonia <=> Anthranilate + Pyruvate + H2O (R00985, EC 4.1.3.27). Catalysed by anthranilate synthase component I: trpE (ABWH93_20550).
- Chorismate <=> Anthranilate. Chorismate + L-Glutamine <=> Anthranilate + Pyruvate + L-Glutamate (R00986, EC 4.1.3.27). Catalysed by anthranilate synthase component I: trpE.
- dTDP-glucose <=> dTDP-4-oxo-6-deoxy-D-glucose. dTDP-glucose <=> dTDP-4-oxo-6-deoxy-D-glucose + H2O (R06513, EC 4.2.1.46). Catalysed by dTDP-glucose 4,6-dehydratase: rfbB (ABWH93_14720).
- alpha-Isopropylmalate <=> 2-Isopropylmaleate. alpha-Isopropylmalate <=> 2-Isopropylmaleate + H2O (R03968, EC 4.2.1.33). Catalysed by 3-isopropylmalate/(R)-2-methylmalate dehydratase small subunit: leuD (ABWH93_10265).
- (2R,3S)-3-Isopropylmalate <=> 2-Isopropylmaleate. (2R,3S)-3-Isopropylmalate <=> 2-Isopropylmaleate + H2O (R04001, EC 4.2.1.33). Catalysed by 3-isopropylmalate/(R)-2-methylmalate dehydratase small subunit: leuD.
- Acetyl-CoA <=> Malonyl-CoA. ATP + Acetyl-CoA + HCO3- <=> ADP + Orthophosphate + Malonyl-CoA (R00742, EC 6.4.1.2). Catalysed by acetyl-CoA carboxylase, biotin carboxylase subunit: accC (ABWH93_19420); acetyl-CoA carboxylase carboxyl transferase subunit beta: accD (ABWH93_13405).
- Oxaloacetate <=> Phosphoenolpyruvate. ATP + Oxaloacetate <=> ADP + Phosphoenolpyruvate + CO2 (R00341, EC 4.1.1.49). Catalysed by phosphoenolpyruvate carboxykinase (ATP): ABWH93_09060.
- Pyruvate <=> Phosphoenolpyruvate. ATP + Pyruvate <=> ADP + Phosphoenolpyruvate (R00200, EC 2.7.1.40). Catalysed by pyruvate kinase: pyk (ABWH93_13525).
- Pyruvate <=> Acetyl-CoA. Pyruvate + CoA + NAD+ <=> Acetyl-CoA + CO2 + NADH + H+ (R00209, EC 1.2.1.104). Catalysed by dihydrolipoyl dehydrogenase: lpdA.
- 2-Oxoglutarate <=> Succinyl-CoA. 2-Oxoglutarate + CoA + NAD+ <=> Succinyl-CoA + CO2 + NADH + H+ (R08549, EC 1.2.1.105). Catalysed by dihydrolipoyl dehydrogenase: lpdA; 2-oxoglutarate dehydrogenase E2 component (dihydrolipoamide succinyltransferase): odhB (ABWH93_08010).
- L-Glutamate <=> 2-Oxoglutarate. 2 L-Glutamate + NADP+ <=> L-Glutamine + 2-Oxoglutarate + NADPH + H+ (R00114, EC 1.4.1.13). Catalysed by glutamate synthase (NADPH) large chain: gltB (ABWH93_11155).
- N-Acetyl-L-glutamate <=> N-Acetyl-L-glutamate 5-phosphate. ATP + N-Acetyl-L-glutamate <=> ADP + N-Acetyl-L-glutamate 5-phosphate (R02649, EC 2.7.2.8). Catalysed by acetylglutamate kinase: argB (ABWH93_08685).
- Uroporphyrinogen I <=> Coproporphyrinogen I. Uroporphyrinogen I <=> Coproporphyrinogen I + 4 CO2 (R04972, EC 4.1.1.37). Catalysed by uroporphyrinogen decarboxylase: hemE.
- L-Serine <=> O-Phospho-L-serine. O-Phospho-L-serine + H2O <=> L-Serine + Orthophosphate (R00582, EC 3.1.3.3). Catalysed by phosphoserine phosphatase: serB (ABWH93_09380).
- Ammonia <=> L-Glutamine. L-Glutamine + H2O <=> L-Glutamate + Ammonia (R00256, EC 6.3.5.5). Catalysed by carbamoyl-phosphate synthase large subunit: carB; carbamoyl-phosphate synthase small subunit: carA.
- N-Acetyl-L-glutamate 5-semialdehyde <=> N-Acetyl-L-glutamate 5-phosphate. N-Acetyl-L-glutamate 5-semialdehyde + Orthophosphate + NADP+ <=> N-Acetyl-L-glutamate 5-phosphate + NADPH + H+ (R03443, EC 1.2.1.38). Catalysed by N-acetyl-gamma-glutamyl-phosphate reductase: argC (ABWH93_20460).
- D-Ribose 5-phosphate <=> D-Ribulose 5-phosphate (R01056, EC 5.3.1.6). Catalysed by ribose 5-phosphate isomerase A: rpiA (ABWH93_19000).
- 2-Oxoadipate <=> Glutaryl-CoA. 2-Oxoadipate + CoA + NAD+ <=> Glutaryl-CoA + CO2 + NADH + H+ (R01933, EC 1.2.1.-). Catalysed by dihydrolipoyl dehydrogenase: lpdA; 2-oxoglutarate dehydrogenase E2 component (dihydrolipoamide succinyltransferase): odhB.
- (S)-Malate <=> Fumarate. (S)-Malate <=> Fumarate + H2O (R01082, EC 4.2.1.2). Catalysed by fumarate hydratase, class II: fumC (ABWH93_01535).
- Succinate <=> Succinyl-CoA. ATP + Succinate + CoA <=> ADP + Orthophosphate + Succinyl-CoA (R00405, EC 6.2.1.5). Catalysed by succinyl-CoA synthetase alpha subunit: sucD (ABWH93_08000); succinyl-CoA synthetase beta subunit: sucC (ABWH93_07995).
- Xanthosine 5'-phosphate <=> Xanthine. Xanthosine 5'-phosphate + Diphosphate <=> Xanthine + 5-Phospho-alpha-D-ribose 1-diphosphate (R02142, EC 2.4.2.8). Catalysed by hypoxanthine phosphoribosyltransferase: hpt (ABWH93_00540).
- Xanthosine <=> Xanthine. Xanthosine + Orthophosphate <=> Xanthine + alpha-D-Ribose 1-phosphate (R02297, EC 2.4.2.1). Catalysed by purine-nucleoside phosphorylase: deoD (ABWH93_07925).
- 5-Phosphoribosylamine <=> 5-Phospho-alpha-D-ribose 1-diphosphate. 5-Phosphoribosylamine + Diphosphate + L-Glutamate <=> L-Glutamine + 5-Phospho-alpha-D-ribose 1-diphosphate + H2O (R01072, EC 2.4.2.14). Catalysed by amidophosphoribosyltransferase: purF (ABWH93_02680).
- 5'-Phosphoribosyl-N-formylglycinamide <=> 2-(Formamido)-N1-(5'-phosphoribosyl)acetamidine. ATP + 5'-Phosphoribosyl-N-formylglycinamide + L-Glutamine + H2O <=> ADP + Orthophosphate + 2-(Formamido)-N1-(5'-phosphoribosyl)acetamidine + L-Glutamate (R04463, EC 6.3.5.3). Catalysed by phosphoribosylformylglycinamidine synthase subunit PurL: purL (ABWH93_20430).
- 2-(Formamido)-N1-(5'-phosphoribosyl)acetamidine <=> Aminoimidazole ribotide. ATP + 2-(Formamido)-N1-(5'-phosphoribosyl)acetamidine <=> ADP + Orthophosphate + Aminoimidazole ribotide (R04208, EC 6.3.3.1). Catalysed by phosphoribosylformylglycinamidine cyclo-ligase: purM (ABWH93_01640).
- 1-(5'-Phosphoribosyl)-5-amino-4-(N-succinocarboxamide)-imidazole <=> 1-(5'-Phosphoribosyl)-5-amino-4-imidazolecarboxamide. 1-(5'-Phosphoribosyl)-5-amino-4-(N-succinocarboxamide)-imidazole <=> Fumarate + 1-(5'-Phosphoribosyl)-5-amino-4-imidazolecarboxamide (R04559, EC 4.3.2.2). Catalysed by adenylosuccinate lyase: purB (ABWH93_19935).
- 2-Octaprenyl-3-methyl-5-hydroxy-6-methoxy-1,4-benzoquinone <=> Ubiquinone-8. 2-Octaprenyl-3-methyl-5-hydroxy-6-methoxy-1,4-benzoquinone + S-Adenosyl-L-methionine <=> Ubiquinone-8 + S-Adenosyl-L-homocysteine (R05614, EC 2.1.1.64). Catalysed by 2-polyprenyl-6-hydroxyphenyl methylase / 3-demethylubiquinone-9 3-methyltransferase: ubiG.
- Enzyme N6-(dihydrolipoyl)lysine + NAD+ <=> Enzyme N6-(lipoyl)lysine + NADH + H+ (R07618, EC 1.8.1.4). Catalysed by dihydrolipoyl dehydrogenase: lpdA.

Name of this pathway: Biosynthesis of secondary metabolites - Seohaeicola saemankumensis ac14
KEGG pathway ssak01110
Class: Pathway map
